Glycolysis / Gluconeogenesis in Azoarcus olearius
Subsystem of KBase model GCF_001682385.1, a genome-scale metabolic model of Azoarcus olearius. It holds 21 reactions and 30 genes.
The model file names no subsystems; reactions are grouped by the subsystem or pathway that their identifiers have in BiGG, VMH, KEGG or MetaCyc, so a group may be only a fragment of its pathway.

1. D-Glyceraldehyde-3-phosphate:NAD+ oxidoreductase(phosphorylating), EC 1.2.1.12, 1.2.1.59
   NAD + Phosphate + Glyceraldehyde3-phosphate <-> NADH + H+ + 1,3-Bisphospho-D-glycerate  (cytosol)
   Genes: dqs_RS14670
   KEGG R01061

2. ATP:3-phospho-D-glycerate 1-phosphotransferase, EC 2.7.2.3
   ATP + 3-Phosphoglycerate <-> ADP + 1,3-Bisphospho-D-glycerate  (cytosol)
   Genes: dqs_RS14680
   KEGG R01512

3. 3-Phospho-D-glyceroyl phosphate phosphohydrolase, EC 3.6.1.7
   H2O + 1,3-Bisphospho-D-glycerate -> Phosphate + H+ + 3-Phosphoglycerate  (cytosol)
   Genes: dqs_RS16480
   KEGG R01515

4. 2-Phospho-D-glycerate 2,3-phosphomutase, EC 5.4.2.1, 5.4.2.11, 5.4.2.12
   2-Phospho-D-glycerate <-> 3-Phosphoglycerate  (cytosol)
   Genes: dqs_RS14525 and dqs_RS14450
   KEGG R01518

5. GTP:oxaloacetate carboxy-lyase (adding GTP;phosphoenolpyruvate-forming), EC 4.1.1.32
   Oxaloacetate + GTP -> CO2 + GDP + Phosphoenolpyruvate  (cytosol)
   Genes: dqs_RS04380
   KEGG R00431

6. ATP:pyruvate 2-O-phosphotransferase, EC 2.7.1.40
   ATP + Pyruvate <-> ADP + Phosphoenolpyruvate + H+  (cytosol)
   Genes: dqs_RS14695
   KEGG R00200

7. 2-phospho-D-glycerate hydro-lyase (phosphoenolpyruvate-forming), EC 4.2.1.11
   2-Phospho-D-glycerate <-> H2O + Phosphoenolpyruvate  (cytosol)
   Genes: dqs_RS11190
   KEGG R00658

8. (S)-Lactate:NAD+ oxidoreductase, EC 1.1.1.27
   NAD + L-Lactate <-> NADH + Pyruvate + H+  (cytosol)
   Genes: dqs_RS12875 and dqs_RS05500 and dqs_RS03340
   KEGG R00703

9. pyruvate:thiamin diphosphate acetaldehydetransferase (decarboxylating), EC 1.2.4.1, 2.2.1.6, 4.1.1.1
   Pyruvate + TPP + H+ -> CO2 + 2-Hydroxyethyl-ThPP  (cytosol)
   Genes: (dqs_RS16200 and dqs_RS16205 and dqs_RS05625 and dqs_RS05620) or dqs_RS07335 or dqs_RS08175
   KEGG R00014

10. 2-(alpha-Hydroxyethyl)thiamine diphosphate:lipoamide, EC 1.2.4.1
   Lipoamide + 2-Hydroxyethyl-ThPP <-> TPP + S-Acetyldihydrolipoamide  (cytosol)
   Genes: dqs_RS07335 or dqs_RS08175
   KEGG R03270

11. acetyl-CoA:enzyme N6-(dihydrolipoyl)lysine S-acetyltransferase, EC 2.3.1.12
   Acetyl-CoA + Dihydrolipoamide <-> CoA + S-Acetyldihydrolipoamide  (cytosol)
   Genes: dqs_RS07330
   KEGG R02569

12. D-glyceraldehyde-3-phosphate aldose-ketose-isomerase, EC 5.3.1.1
   Glyceraldehyde3-phosphate <-> Glycerone-phosphate  (cytosol)
   Genes: dqs_RS07445
   KEGG R01015

13. glycogen synthase (ADPGlc), EC 2.4.1.21
   ADPglucose + glycogen(n-1) <-> ADP + Glycogen  (cytosol)
   Genes: dqs_RS09580

14. Ethanol:NAD+ oxidoreductase, EC 1.1.1.1, 1.1.1.71
   NAD + Ethanol <-> NADH + H+ + Acetaldehyde  (cytosol)
   Genes: dqs_RS16335
   KEGG R00754

15. Acetaldehyde:NAD+ oxidoreductase, EC 1.2.1.3, 1.2.1.5
   H2O + NAD + Acetaldehyde -> NADH + Acetate + 2 H+  (cytosol)
   Genes: dqs_RS15180 and dqs_RS01150 and dqs_RS15720
   KEGG R00710

16. Acetate:CoA ligase (AMP-forming), EC 6.2.1.1
   ATP + CoA + Acetate <-> PPi + AMP + Acetyl-CoA + H+  (cytosol)
   Genes: dqs_RS12595
   KEGG R00235

17. alpha-D-Glucose 1-phosphate 1,6-phosphomutase, EC 5.4.2.2, 5.4.2.5
   Glucose-1-phosphate <-> D-glucose-6-phosphate  (cytosol)
   Genes: dqs_RS14350
   KEGG R08639

18. alpha-D-Glucose 6-phosphate ketol-isomerase, EC 5.1.3.15, 5.3.1.9
   D-glucose-6-phosphate <-> beta-D-Glucose 6-phosphate  (cytosol)
   Genes: dqs_RS08070
   KEGG R02739

19. beta-D-Glucose 6-phosphate ketol-isomerase, EC 5.3.1.9
   beta-D-Glucose 6-phosphate <-> D-fructose-6-phosphate  (cytosol)
   Genes: dqs_RS08070
   KEGG R03321

20. ATP:beta-D-glucose 6-phosphotransferase, EC 2.7.1.1, 2.7.1.2
   ATP + beta-D-Glucose <-> ADP + H+ + beta-D-Glucose 6-phosphate  (cytosol)
   Genes: dqs_RS12015 and dqs_RS09575
   KEGG R01600

21. D-glucose 1-epimerase, EC 5.1.3.3
   D-Glucose <-> beta-D-Glucose  (cytosol)
   Genes: dqs_RS08885
   KEGG R01602